Vitamin B12 metabolism in Salmonella enterica subsp enterica serovar Montevideo str SARB31
Subsystem of AGORA2 Salmonella enterica subsp enterica serovar Montevideo str SARB31, a genome-scale metabolic model of Salmonella enterica subsp enterica serovar Montevideo str SARB31, version 2.01. It holds 36 reactions and 30 genes.

- ATP + Cobinamide + H+ ⇌ Adenosyl cobinamide + triphosphate(5-) in the cytosol. Cobinamide adenyltransferase (EC 2.5.1.17), encoded by SEEM031_RS42600.
- Adenosyl cobinamide + ATP → Adenosyl cobinamide phosphate + ADP + H+ in the cytosol. Adenosyl cobinamide kinase (EC 2.7.1.156), encoded by SEEM031_RS26780 or (WP_000951809.1 or SEEM031_RS39575).
- Adenosyl cobinamide phosphate + GTP + H+ → Adenosine-GDP-cobinamide + Diphosphate in the cytosol. Adenosyl cobinamide phosphate guanyltransferase (EC 2.7.1.156), encoded by 749952.3.692_35.peg.
- Adenosine-GDP-cobinamide + N1-(alpha-D-ribosyl)-5,6-dimethylbenzimidazole → Adenosylcobalamin + GMP + H+ in the cytosol. Adenosylcobalamin 5-phosphate synthase (EC 3.1.3.73), encoded by 749952.3.693_37.peg.
- Adenosyl cobinamide + GTP → Adenosyl cobinamide phosphate + GDP + H+ in the cytosol. Adenosyl cobinamide kinase (GTP) (EC 2.7.1.156), encoded by SEEM031_RS26780 or (SEEM031_RS39575 or WP_000951809.1).
- 2 Cob(I)alamin + H+ + NAD+ ⇌ 2 Cob(II)alamin + NADH in the cytosol. NADH cobIIalamin oxidoreductase (EC 1.16.1.4), encoded by SEEM031_RS26605.
- S-Adenosyl-L-methionine + cobalt-precorrin 3 → S-Adenosyl-L-homocysteine + cobalt-precorrin 4 in the cytosol. precorrin-3B C17-methyltransferase (EC 2.1.1.131), encoded by 749952.3.682_9.peg or 749952.3.683_9.peg.
- S-Adenosyl-L-methionine + Precorrin 1 ⇌ S-Adenosyl-L-homocysteine + dihydrosirohydrochlorin in the cytosol. S adenosyl L methionine precorrin 1 C methyltransferase, encoded by SEEM031_RS30055.
- S-Adenosyl-L-methionine + Uroporphyrinogen III ⇌ S-Adenosyl-L-homocysteine + H+ + Precorrin 1 in the cytosol. S adenosyl L methionine uroporphyrinogen III C methyltransferase, encoded by SEEM031_RS30055.
- S-Adenosyl-L-methionine + dihydrosirohydrochlorin → S-Adenosyl-L-homocysteine + H+ + Precorrin 3 A in the cytosol. precorrin-2 C20-methyltransferase (EC 2.1.1.130), encoded by 749952.3.686.peg.
- dihydrosirohydrochlorin + NAD+ → H+ + NADH + sirohydrochlorin in the cytosol. sirohydrochlorin dehydrogenase (NAD) (EC 1.3.1.76, 2.1.1.107), encoded by 749952.3.1390_1_2.peg or 749952.3.1390_1_2.peg.
- Co2+ + sirohydrochlorin → cobalt-precorrin 2 + H+ in the cytosol. sirohydrochlorin cobaltochelatase, irreversible (EC 4.99.1.3), encoded by 749952.3.685_3.peg.
- Fe2+ + sirohydrochlorin → 3 H+ + Siroheme in the cytosol. sirohydrochlorin ferrochelatase (EC 2.1.1.107, 1.3.1.76, 4.99.1.4), encoded by SEEM031_RS30055 or SEEM031_RS26745.
- S-Adenosyl-L-methionine + cobalt-precorrin 4 → S-Adenosyl-L-homocysteine + cobalt-precorrin 5 + H+ in the cytosol. precorrin-4 C11-methyltransferase (EC 2.1.1.133), no gene assigned.
- S-Adenosyl-L-methionine + cobalt-precorrin 5 + H2O → Acetaldehyde + S-Adenosyl-L-homocysteine + cobalt-precorrin 6 + H+ in the cytosol. precorrin-5 C1-methyltransferase (EC 2.1.1.-), no gene assigned.
- cobalt-precorrin 6 + H+ + NADPH → cobalt-dihydro-precorrin 6 + NADP+ in the cytosol. precorrin-6A reductase (EC 1.3.1.54), encoded by 749952.3.684_15.peg.
- 2 S-Adenosyl-L-methionine + cobalt-dihydro-precorrin 6 → 2 S-Adenosyl-L-homocysteine + CO2 + cobalt-precorrin 8 + H+ in the cytosol. precorrin-6Y C5,15-methyltransferase (decarboxylating) (EC 2.1.1.132), encoded by 749952.3.679_21.peg.
- cobalt-precorrin 8 ⇌ Cobyrinate in the cytosol. precorrin-8X methylmutase (EC 5.4.1.2), encoded by 749952.3.677_24.peg.
- 2 ATP + Cobyrinate + 2 L-glutamine + H2O → 2 ADP + Cob(II)yrinate a,c diamide + 2 L-glutamate + H+ + Diphosphate in the cytosol. Cob(II)yrinate a,c-diamide synthase (glutamine-hydrolysing) (EC 6.3.1.-), encoded by 749952.3.675_27.peg.
- 2 Cob(II)yrinate a,c diamide + NADH → 2 Cob(I)yrinate a,c diamide + H+ + NAD+ in the cytosol. cob(II)yrinic acid a,c-diamide reductase (EC 1.16.8.1), no gene assigned.
- ATP + Cob(I)yrinate a,c diamide + H+ → Adenosyl cobyrinate diamide + triphosphate(5-) in the cytosol. cob(I)yrinic acid a,c-diamide adenosyltransferase (EC 2.5.1.17), encoded by 749952.3.4061_29.peg or 749952.3.660_31.peg.
- Adenosyl cobyrinate diamide + 4 ATP + 4 L-glutamine + 4 H2O → adenosyl-cobyric acid + 4 ADP + 4 L-glutamate + 4 H+ + 4 phosphate in the cytosol. adenosylcobyric acid synthase (glutamine-hydrolysing) (EC 6.3.5.10), encoded by 749952.3.691.peg.
- adenosyl-cobyric acid + 1-Aminopropan-2-ol + ATP → Adenosyl cobinamide + ADP + H+ + phosphate in the cytosol. adenosylcobinamide-phosphate synthase (EC 6.3.1.10), encoded by 749952.3.2488.peg.
- adenosyl-cobyric acid + D-1-Aminopropan-2-ol O-phosphate + ATP → Adenosyl cobinamide phosphate + ADP + H+ + phosphate in the cytosol. adenosylcobinamide-phosphate synthase (EC 6.3.1.10), encoded by 749952.3.676_33.peg.
- S-Adenosyl-L-methionine + Cobalt-precorrin-5b → S-Adenosyl-L-homocysteine + cobalt-precorrin 6 in the cytosol. Precorrin-5 C1-methyltransferase, step 2, encoded by 749952.3.678_13.peg.
- 2 S-Adenosyl-L-methionine + Coproporphyrinogen III → 2 CO2 + 2 5-Deoxyadenosine + 2 L-methionine + Protoporphyrinogen IX in the cytosol. Oxygen Independent coproporphyrinogen-III oxidase (EC 1.3.99.22), encoded by SEEM031_RS29280.
- 3 Fumarate + Protoporphyrinogen IX → Protoporphyrin + 3 Succinate in the cytosol. protoporphyrinogen oxidase (anaerobic) (EC 1.3.3.4), encoded by SEEM031_RS37325.
- ATP + L-threonine → ADP + H+ + L-Threonine O-3-phosphate in the cytosol. L threonine kinase (EC 2.7.1.177), no gene assigned.
- H+ + L-Threonine O-3-phosphate → D-1-Aminopropan-2-ol O-phosphate + CO2 in the cytosol. threonine-phosphate decarboxylase (EC 4.1.1.81), encoded by 749952.3.3689.peg.
- S-Adenosyl-L-methionine + Precorrin 3B → S-Adenosyl-L-homocysteine + 3 H+ + Precorrin 4 in the cytosol. precorrin-3B C17-methyltransferase (EC 2.1.1.131), encoded by 749952.3.682_9.peg or 749952.3.683_9.peg.
- S-Adenosyl-L-methionine + Precorrin 4 → S-Adenosyl-L-homocysteine + H+ + Precorrin 5 in the cytosol. precorrin-4 C11-methyltransferase (EC 2.1.1.133), encoded by 749952.3.681.peg.
- H+ + NADPH + Precorrin 6A → NADP+ + Precorrin 6B in the cytosol. precorrin-6A reductase (EC 1.3.1.54), encoded by 749952.3.684_15.peg.
- 2 S-Adenosyl-L-methionine + Precorrin 6B → 2 S-Adenosyl-L-homocysteine + CO2 + 2 H+ + Precorrin 8 in the cytosol. precorrin-6Y C5,15-methyltransferase (decarboxylating) (EC 2.1.1.132), encoded by 749952.3.680_17.peg.
- H+ + Precorrin 8 → Hydrogenobyrinate in the cytosol. precorrin-8X methylmutase (EC 5.4.1.2), encoded by 749952.3.677_24.peg.
- 2 ATP + 2 L-glutamine + H2O + Hydrogenobyrinate → 2 ADP + 2 L-glutamate + H+ + Hydrogenobyrinate a,c diamide + Diphosphate in the cytosol. Hydrogenobyrinate  <=> Hydrogenobyrinate a,c diamide (EC 6.3.5.9, 6.3.5.11), encoded by 749952.3.675_27.peg.
- N1-(5-Phospho-alpha-D-ribosyl)-5,6-dimethylbenzimidazole + H2O → phosphate + N1-(alpha-D-ribosyl)-5,6-dimethylbenzimidazole in the cytosol. alpha-ribazole 5-phosphate phosphatase (EC 3.1.3.-), encoded by SEEM031_RS40870.

Genes: 749952.3.692_35.peg, 749952.3.2488.peg, 749952.3.676_33.peg, 749952.3.691.peg, SEEM031_RS26780, WP_000951809.1, SEEM031_RS39575, 749952.3.693_37.peg, SEEM031_RS42600, SEEM031_RS26605, 749952.3.682_9.peg, 749952.3.683_9.peg, 749952.3.678_13.peg, 749952.3.679_21.peg, 749952.3.684_15.peg, 749952.3.677_24.peg, SEEM031_RS29280, 749952.3.4061_29.peg, 749952.3.660_31.peg, 749952.3.675_27.peg, SEEM031_RS30055, 749952.3.681.peg, 749952.3.686.peg, 749952.3.680_17.peg, SEEM031_RS37325, SEEM031_RS40870, 749952.3.685_3.peg, 749952.3.1390_1_2.peg, SEEM031_RS26745, 749952.3.3689.peg